Campylobacter_jejuni_subsp._jejuni_NCTC_11168_SEED_model (dengxiao01/model_contorl): Arginine and proline metabolism
Organism: Campylobacter jejuni subsp. jejuni NCTC 11168 = ATCC 700819
14 reactions and 14 genes.
The model file names no subsystems; reactions are grouped by the subsystem or pathway that their identifiers have in BiGG, VMH, KEGG or MetaCyc, so a group may be only a fragment of its pathway.

- L-glutamyl 5-phosphate + ADP <-> ATP + L-glutamate in the cytoplasm. mnxr100277c3 (EC 2.7.2.11), encoded by peg.86. Rhea 14877, 14878; KEGG R00239; MetaNetX MNXR100277.
- NADH + H(+) + L-glutamate <-> (S)-1-pyrroline-5-carboxylate + NAD(+) + 2 H2O in the cytoplasm. mnxr102301c3 (EC 1.2.1.3, 1.2.1.88, 1.5.1.12), encoded by peg.1418. Rhea 16417, 16418; KEGG R00707; MetaNetX MNXR102301.
- (S)-1-pyrroline-5-carboxylate + 2 H(+) + NADPH <-> L-proline + NADP(+) in the cytoplasm. mnxr102302c3 (EC 1.5.1.2), encoded by peg.1002. Rhea 14109, 14110; KEGG R01251; MetaNetX MNXR102302.
- (S)-1-pyrroline-5-carboxylate + FADH2 <-> FAD + L-proline in the cytoplasm. mnxr192608c3 (EC 1.5.99.8), encoded by peg.1418. Rhea 26124, 26125; MetaNetX MNXR192608.
- 2-oxoglutarate + (4S)-4-hydroxy-L-glutamate <-> L-glutamate + 4-hydroxy-2-oxoglutarate in the cytoplasm. mnxr148082c3 (EC 2.6.1.23), encoded by peg.139 or peg.701. Rhea 10480, 10481; KEGG R03266; MetaNetX MNXR148082.
- H(+) + fumarate + L-arginine <-> N-(L-Arginino)succinate in the cytoplasm. mnxr138059c3 (EC 4.3.2.1), encoded by peg.861. Rhea 24020, 24021; KEGG R01086; MetaNetX MNXR138059.
- L-aspartate + ATP + L-citrulline <-> diphosphate + N-(L-Arginino)succinate + AMP in the cytoplasm. mnxr138060c3 (EC 6.3.4.5), encoded by peg.621. Rhea 10932, 10933; KEGG R01954; MetaNetX MNXR138060.
- FADH2 + (3R,5S)-1-pyrroline-3-hydroxy-5-carboxylate <-> FAD + trans-4-hydroxy-L-proline in the cytoplasm. mnxr148091c3 (EC 1.5.-.-), encoded by peg.1418. MetaNetX MNXR148091.
- N-acetyl-L-glutamyl 5-phosphate + ADP <-> ATP + N-acetyl-L-glutamate in the cytoplasm. mnxr95256c3 (EC 2.7.2.8), encoded by peg.1646. Rhea 14629, 14630; KEGG R02649; MetaNetX MNXR95256.
- N-acetyl-L-glutamyl 5-phosphate + H(+) + NADPH -> N-acetyl-L-glutamate 5-semialdehyde + NADP(+) + phosphate in the cytoplasm. mnxr95530c3 (EC 1.2.1.38), encoded by peg.197. Rhea 21588, 21589; KEGG R03443; MetaNetX MNXR95530.
- H(+) + L-arginine -> CO2 + agmatine in the cytoplasm. mnxr95940c3 (EC 4.1.1.19), encoded by peg.703. Rhea 17641, 17642; KEGG R00566; MetaNetX MNXR95940.
- L-glutamine + 2 ATP + hydrogencarbonate + H2O -> carbamoyl phosphate + 2 H(+) + 2 ADP + L-glutamate + phosphate in the cytoplasm. mnxr96485c3 (EC 6.3.4.16, 6.3.5.5), encoded by peg.1410 and peg.250. Rhea 18633, 18634; KEGG R00575; MetaNetX MNXR96485.
- carbamoyl phosphate + L-ornithine -> H(+) + L-citrulline + phosphate in the cytoplasm. mnxr102137c3 (EC 2.1.3.3, 2.1.3.6), encoded by peg.922. Rhea 19513, 19514; KEGG R01398; MetaNetX MNXR102137.
- L-glutamyl 5-phosphate + H(+) + NADPH -> L-glutamate 5-semialdehyde + NADP(+) + phosphate in the cytoplasm. mnxr99896c3 (EC 1.2.1.41), encoded by peg.520. Rhea 19541, 19542; KEGG R03313; MetaNetX MNXR99896.

Genes: peg.86, peg.922, peg.1418, peg.1002, peg.861, peg.621, peg.139, peg.701, peg.1646, peg.197, peg.703, peg.1410, peg.250, peg.520